De Novo Triacylglycerol Biosynthesis TG(16:1(9Z)/24:0/18:4(6Z,9Z,12Z,15Z)) (PW172463)

Organism: Rattus norvegicus
Category: Metabolic
Propagated by homology from PW022170

Description:
A triglyceride (TG, triacylglycerol, TAG, or triacylglyceride) is an ester derived from glycerol and three fatty acids. Triglycerides are the main constituents of body fat in humans and other animals, as well as vegetable fat. They are also present in the blood to enable the bidirectional transference of adipose fat and blood glucose from the liver, and are a major component of human skin oils. (Wikipedia) De novo biosynthesis of triglycerides is also known as the phosphatidic acid pathway, and it is mainly associated with the liver and adipose tissue. All membrane-localized enzymes are coloured dark green in the image. First, dihydroxyacetone phosphate (or glycerone phosphate) from glycolysis is used by the cytosolic enzyme glycerol-3-phosphate dehydrogenase [NAD(+)] to synthesize sn-glycerol 3-phosphate. Second, the mitochondrial outer membrane enzyme glycerol-3-phosphate acyltransferase esterifies an acyl-group to the sn-1 position of sn-glycerol 3-phosphate to form 1-acyl-sn-glycerol 3-phosphate (lysophosphatidic acid or LPA). The next three steps are localized to the endoplasmic reticulum membrane. The enzyme 1-acyl-sn-glycerol-3-phosphate acyltransferase converts LPA into phosphatidic acid (1,2-diacyl-sn-glycerol 3-phosphate) by esterifying an acyl-group to the sn-2 position of the glycerol backbone. Next, magnesium-dependent phosphatidate phosphatase catalyzes the conversion of phosphatidic acid into diacylglycerol. Last, the enzyme diacylglycerol O-acyltransferase synthesizes triacylglycerol from diacylglycerol and a fatty acyl-CoA.

Proteins:
Glycerol-3-phosphate dehydrogenase [NAD(+)], cytoplasmic (Gpd1, Q5I0F4)

Metabolites:
Coenzyme A; DG(16:1(9Z)/24:0/0:0); Dihydroxyacetone phosphate; Glycerol 3-phosphate; Hydrogen Ion; LysoPA(16:1(9Z)/0:0); NAD; NADH; PA(16:1(9Z)/24:0); Palmitoleyl-CoA; Phosphate; Stearidonoyl-CoA; Tetracosanoyl-CoA  ; TG(16:1(9Z)/24:0/18:4(6Z,9Z,12Z,15Z)); Water

Reactions among these elements:
1. Dihydroxyacetone phosphate + NADH => Glycerol 3-phosphate + NAD; catalysed by Glycerol-3-phosphate dehydrogenase [NAD(+)], cytoplasmic
2. Palmitoleyl-CoA + Glycerol 3-phosphate => Coenzyme A + LysoPA(16:1(9Z)/0:0); catalysed by Glycerol-3-phosphate acyltransferase (Gpat2), glycerol-3-phosphate acyltransferase
3. LysoPA(16:1(9Z)/0:0) + Tetracosanoyl-CoA   => Coenzyme A + PA(16:1(9Z)/24:0); catalysed by 1-Acyl-sn-glycerol-3-phosphate acyltransferase
4. PA(16:1(9Z)/24:0) + Water => DG(16:1(9Z)/24:0/0:0) + Phosphate; catalysed by Phosphatidate phosphatase
5. DG(16:1(9Z)/24:0/0:0) + Stearidonoyl-CoA => TG(16:1(9Z)/24:0/18:4(6Z,9Z,12Z,15Z)) + Coenzyme A; catalysed by Diacylglycerol O-acyltransferase